Pathway: Methane metabolism - Corynebacterium diphtheriae INCA 402
KEGG pathway cdh00680
Organism: Corynebacterium diphtheriae INCA 402 (Prokaryotes > Bacteria > Actinomycetota > Corynebacterium)
Genes are placed on KEGG's reference pathway by orthology. The organism may not use every step.
Class: Metabolism > Energy metabolism

Methane is metabolized principally by methanotrophs and methanogens in the global carbon cycle. Methanotrophs consume methane as the only source of carbon, while methanogens produce methane as a metabolic byproduct. Methylotrophs, which are microorganisms that can obtain energy for growth by oxidizing one-carbon compounds, such as methanol and methane, are situated between methanotrophs and methanogens. Methanogens can obtain energy for growth by converting a limited number of substrates to methane under anaerobic conditions. Three types of methanogenic pathways are known: CO2 to methane, methanol to methane, and acetate to methane. Methanogens use 2-mercaptoethanesulfonate (CoM; coenzyme M) as the terminal methyl carrier in methanogenesis and have four enzymes for CoM biosynthesis. Coenzyme B-Coenzyme M heterodisulfide reductase (Hdr), requiring for the final reaction steps of methanogenic pathway, is divided into two types: cytoplasmic HdrABC in most methanogens and membrane-bound HdrED in Methanosarcina species. In methanotrophs and methyltrophs methane is oxidized to form formaldehyde, which is at the diverging point for further oxidation to CO2 for energy source and assimilation for biosynthesis. There are three pathways that convert formaldehyde to C2 or C3 compounds: serine pathway, ribulose monophosphate pathway, and xylulose monophosphate pathway. The first two pathways are found in prokaryotes and the third is found in yeast. As a special case of methylotrophs, various amines can be used as carbon sources in trimethylamine metabolism.

[Serine biosynthesis, glycerate-3P => serine (module M00020, complete in this genome)]
(1) 3-Phospho-D-glycerate => 3-Phosphonooxypyruvate. 3-Phospho-D-glycerate + NAD+ <=> 3-Phosphonooxypyruvate + NADH + H+ (R01513, EC 1.1.1.95). Catalysed by D-3-phosphoglycerate dehydrogenase / 2-oxoglutarate reductase: serA (CDB402_0981).
(2) 3-Phosphonooxypyruvate => O-Phospho-L-serine. O-Phospho-L-serine + 2-Oxoglutarate <=> 3-Phosphonooxypyruvate + L-Glutamate (R04173, EC 2.6.1.52). Catalysed by phosphoserine aminotransferase: serC (CDB402_0694).
(3) O-Phospho-L-serine => L-Serine. O-Phospho-L-serine + H2O <=> L-Serine + Orthophosphate (R00582, EC 3.1.3.3). Catalysed by phosphoserine phosphatase: serB (CDB402_1729).

[Formaldehyde assimilation, ribulose monophosphate pathway (module M00345, partly present)]
(1) D-Ribulose 5-phosphate + Formaldehyde => D-arabino-Hex-3-ulose 6-phosphate. Reaction R05338. No gene is listed for this step.
(2) D-arabino-Hex-3-ulose 6-phosphate => D-Fructose 6-phosphate. Reaction R05339. No gene is listed for this step.
(3) D-Fructose 6-phosphate => D-Fructose 1,6-bisphosphate. ATP + D-Fructose 6-phosphate <=> ADP + D-Fructose 1,6-bisphosphate (R00756, EC 2.7.1.11). Catalysed by ATP-dependent phosphofructokinase / diphosphate-dependent phosphofructokinase: pfkA (CDB402_0965).
(4) D-Fructose 1,6-bisphosphate <=> D-Glyceraldehyde 3-phosphate. D-Fructose 1,6-bisphosphate <=> Glycerone phosphate + D-Glyceraldehyde 3-phosphate (R01068, EC 4.1.2.13). Catalysed by fructose-bisphosphate aldolase, class II: fda (CDB402_1948).

[Further reactions]
  Glycine => L-Serine. 5,10-Methylenetetrahydrofolate + Glycine + H2O <=> Tetrahydrofolate + L-Serine (R00945, EC 2.1.2.1). Catalysed by glycine hydroxymethyltransferase: glyA (CDB402_0811).
  2-Phospho-D-glycerate <=> Phosphoenolpyruvate. 2-Phospho-D-glycerate <=> Phosphoenolpyruvate + H2O (R00658, EC 4.2.1.11). Catalysed by enolase 1/2/3: eno (CDB402_0796).
  Phosphoenolpyruvate => Oxaloacetate. Orthophosphate + Oxaloacetate <=> H2O + Phosphoenolpyruvate + CO2 (R00345, EC 4.1.1.31). Catalysed by phosphoenolpyruvate carboxylase: ppc (CDB402_0997).
  Oxaloacetate => (S)-Malate. (S)-Malate + NAD+ <=> Oxaloacetate + NADH + H+ (R00342, EC 1.1.1.37). Catalysed by malate dehydrogenase: mdh (CDB402_1675).
  Acetate <=> Acetyl phosphate. ATP + Acetate <=> ADP + Acetyl phosphate (R00315, EC 2.7.2.1). Catalysed by acetate kinase: ackA (CDB402_1909).
  Acetyl phosphate <=> Acetyl-CoA. Acetyl-CoA + Orthophosphate <=> CoA + Acetyl phosphate (R00230, EC 2.3.1.8). Catalysed by phosphate acetyltransferase: pta (CDB402_1910).
  (2R)-3-Sulfolactate => 3-Sulfopyruvate. (2R)-3-Sulfolactate + NAD+ <=> 3-Sulfopyruvate + NADH + H+ (R07136, EC 1.1.1.37). Catalysed by malate dehydrogenase: mdh.
  D-Fructose 1,6-bisphosphate => D-Fructose 6-phosphate. D-Fructose 1,6-bisphosphate + H2O <=> D-Fructose 6-phosphate + Orthophosphate (R00762, EC 3.1.3.11). Catalysed by fructose-1,6-bisphosphatase II: fbp (CDB402_0817).
  L-Serine => 5,10-Methylenetetrahydromethanopterin. L-Serine + 5,6,7,8-Tetrahydromethanopterin <=> 5,10-Methylenetetrahydromethanopterin + Glycine + H2O (R09099, EC 2.1.2.1). Catalysed by glycine hydroxymethyltransferase: glyA.
  2-Phospho-D-glycerate <=> 3-Phospho-D-glycerate (R01518, EC 5.4.2.11). Catalysed by 2,3-bisphosphoglycerate-dependent phosphoglycerate mutase: gpmA (CDB402_0303).

[Compounds on the reference map, across all species]
CO2; Pyruvate; Acetyl-CoA; Acetate; Oxaloacetate; Glycine; Glyoxylate; Formate; L-Serine; Formaldehyde; Phosphoenolpyruvate; L-Tyrosine; D-Fructose 6-phosphate; Tetrahydrofolate; Glycerone phosphate; D-Glyceraldehyde 3-phosphate; Methanol; 5,10-Methylenetetrahydrofolate; (S)-Malate; Hydroxypyruvate; Glycerone; 3-Phospho-D-glycerate; D-Ribulose 5-phosphate; Methylamine; Acetyl phosphate; D-Xylulose 5-phosphate; CO; D-Glycerate; 2-Oxoadipate; D-Fructose 1,6-bisphosphate; Tyramine; Dimethylamine; Trimethylamine; Sulfoacetaldehyde; 2-Phospho-D-glycerate; Methanofuran; Coenzyme F420; Formylmethanofuran; O-Phospho-L-serine; S-Formylglutathione; N-Methyl-L-glutamate; Reduced coenzyme F420; Trimethylamine N-oxide; 5,6,7,8-Tetrahydromethanopterin; 5-Formyl-5,6,7,8-tetrahydromethanopterin; Methane; 3-Phosphonooxypyruvate; Coenzyme M; 2-(Methylthio)ethanesulfonate; 5,10-Methenyltetrahydromethanopterin; L-Malyl-CoA; 5,10-Methylenetetrahydromethanopterin; 5-Methyl-5,6,7,8-tetrahydromethanopterin; Coenzyme B; 5-Amino-6-(1-D-ribitylamino)uracil; Coenzyme M 7-mercaptoheptanoylthreonine-phosphate heterodisulfide; 3-Sulfopyruvate; D-arabino-Hex-3-ulose 6-phosphate; (2R)-O-Phospho-3-sulfolactate; (2R)-3-Sulfolactate; S-(Hydroxymethyl)glutathione; (R)-(Homo)2-citrate; 2-Oxopimelate; 2-Oxosuberate; 7-Oxoheptanoic acid; 7-Mercaptoheptanoic acid; 7-Mercaptoheptanoylthreonine; (-)-threo-Iso(homo)2-citrate; (R)-(Homo)3-citrate; (-)-threo-Iso(homo)3-citrate; 5-Methyl-H4SPT; Tetrahydrosarcinapterin; Coenzyme F420-3; Coenzyme F420-1; Coenzyme F420-0; 7,8-Didemethyl-8-hydroxy-5-deazariboflavin; (2S)-Lactyl-2-diphospho-5'-guanosine; (2S)-2-Phospholactate; cis-(Homo)2-aconitate; cis-(Homo)3-aconitate; gamma-Glutamyltyramine; (5-Formylfuran-3-yl)methyl phosphate; [5-(Aminomethyl)furan-3-yl]methyl phosphate; [5-(Aminomethyl)furan-3-yl]methyl diphosphate; (4-{4-[2-(gamma-L-Glutamylamino)ethyl]phenoxymethyl}furan-2-yl)methanamine; 5-Amino-5-(4-hydroxybenzyl)-6-(D-ribitylimino)-5,6-dihydrouracil; Dehydro coenzyme F420-0; Enolpyruvoyl-2-diphospho-5'-guanosine

[Modules complete in this genome]
  Serine biosynthesis, glycerate-3P => serine (M00020)

[Related pathways]
  Glycolysis / Gluconeogenesis; Pentose phosphate pathway; Glycine, serine and threonine metabolism; Lysine biosynthesis; Glyoxylate and dicarboxylate metabolism; Other carbon fixation pathways; Riboflavin metabolism; Folate biosynthesis; Nitrogen metabolism; Sulfur metabolism
